One subsystem of Latilactobacillus_curvatus_ELA214059_testmultiplegenomes (TheMEMOLab/SalmonMicrobialGenomeAtlas_SMGA), a genome-scale metabolic model of Latilactobacillus curvatus: 8 reactions and 12 genes.

1. S-adenosylhomocysteine nucleosidase reversible, EC 3.2.2.9
   S-Adenosyl-L-homocysteine + Water <=> Adenine + S-Ribosyl-L-homocysteine  (cytosol)
   Genes: Latilactobacillus_curvatus_ELA214059__testmultiplegenomes.RAST.CDS.966

2. L-cysteine sulfinic acid desulfurase, EC 4.1.1.12, 4.4.1.1
   3-Sulfino-L-alanine + 2 proton => L-alanine + sulfur dioxide  (cytosol)
   Genes: Latilactobacillus_curvatus_ELA214059__testmultiplegenomes.RAST.CDS.104

3. Cysteine Transaminase, EC 2.6.1.1, 2.6.1.3
   2-Oxoglutarate + L-cysteine <=> L-glutamate + 3-mercaptopyruvate  (cytosol)
   Genes: Latilactobacillus_curvatus_ELA214059__testmultiplegenomes.RAST.CDS.457

4. L-methionine-S-oxide reductase, reversible
   L-Methionine Sulfoxide + Reduced thioredoxin <=> Water + L-methionine + Oxidized thioredoxin  (cytosol)
   Genes: Latilactobacillus_curvatus_ELA214059__testmultiplegenomes.RAST.CDS.1477 or Latilactobacillus_curvatus_ELA214059__testmultiplegenomes.RAST.CDS.1237

5. Methionine Adenosyltransferase, EC 2.5.1.6
   ATP + Water + L-methionine => S-Adenosyl-L-methionine + hydrogenphosphate + Diphosphate  (cytosol)
   Genes: Latilactobacillus_curvatus_ELA214059__testmultiplegenomes.RAST.CDS.1159

6. L-methionine-R-sulfoxide reductase, EC 1.8.4.14
   L-methionine-R-sulfoxide + Reduced thioredoxin => Water + L-methionine + Oxidized thioredoxin  (cytosol)
   Genes: Latilactobacillus_curvatus_ELA214059__testmultiplegenomes.RAST.CDS.1237

7. RE3009C
   Phosphoadenosine phosphosulfate + Reduced thioredoxin => 2 proton + adenosine 3,5-bismonophosphate(4-) + Sulfite + Oxidized thioredoxin  (cytosol)
   Genes: Latilactobacillus_curvatus_ELA214059__testmultiplegenomes.RAST.CDS.1600 or Latilactobacillus_curvatus_ELA214059__testmultiplegenomes.RAST.CDS.1781 or Latilactobacillus_curvatus_ELA214059__testmultiplegenomes.RAST.CDS.33

8. L-Serine Ammonia-Lyase Ec:4.3.1.17
   L-serine => Ammonium + Pyruvate  (cytosol)
   Genes: (Latilactobacillus_curvatus_ELA214059__testmultiplegenomes.RAST.CDS.173 and Latilactobacillus_curvatus_ELA214059__testmultiplegenomes.RAST.CDS.174) or Latilactobacillus_curvatus_ELA214059__testmultiplegenomes.RAST.CDS.1762

Genes: Latilactobacillus_curvatus_ELA214059__testmultiplegenomes.RAST.CDS.966, Latilactobacillus_curvatus_ELA214059__testmultiplegenomes.RAST.CDS.104, Latilactobacillus_curvatus_ELA214059__testmultiplegenomes.RAST.CDS.457, Latilactobacillus_curvatus_ELA214059__testmultiplegenomes.RAST.CDS.1159, Latilactobacillus_curvatus_ELA214059__testmultiplegenomes.RAST.CDS.1477, Latilactobacillus_curvatus_ELA214059__testmultiplegenomes.RAST.CDS.1237, Latilactobacillus_curvatus_ELA214059__testmultiplegenomes.RAST.CDS.1600, Latilactobacillus_curvatus_ELA214059__testmultiplegenomes.RAST.CDS.1781, Latilactobacillus_curvatus_ELA214059__testmultiplegenomes.RAST.CDS.33, Latilactobacillus_curvatus_ELA214059__testmultiplegenomes.RAST.CDS.173, Latilactobacillus_curvatus_ELA214059__testmultiplegenomes.RAST.CDS.174, Latilactobacillus_curvatus_ELA214059__testmultiplegenomes.RAST.CDS.1762

Subsystem: Methionine and cysteine metabolism